One subsystem of GCA_029023785.1 (dienerlab/2026_strain_course), a genome-scale metabolic model of an organism or community that the file does not name: 5 reactions and 2 genes.

1. alpha-D-Glucose 1-phosphate 1,6-phosphomutase, EC 5.4.2.2
   Glucose-1-phosphate ⇌ D-glucose-6-phosphate  (cytosol)
   Genes: CP118955_1_751

2. D-Ribose 1,5-phosphomutase, EC 5.4.2.7
   Ribose 1-phosphate ⇌ ribose-5-phosphate  (cytosol)
   Genes: CP118955_1_47 or CP118955_1_751

3. alpha-D-Hexose 1-phosphate 1,6-phosphomutase, EC 5.4.2.2
   alpha-D-Hexose 1-phosphate ⇌ alpha-D-Hexose 6-phosphate  (cytosol)
   Genes: CP118955_1_751

4. alpha-D-glucose 1,6-phosphomutase, EC 5.4.2.2
   Glucose-1-phosphate ⇌ beta-D-Glucose 6-phosphate  (cytosol)
   Genes: CP118955_1_751

5. D-Ribose 1,5-phosphomutase, EC 5.4.2.7
   Ribose 1-phosphate ⇌ alpha-D-Ribose 5-phosphate  (cytosol)
   Genes: CP118955_1_47 or CP118955_1_751

Subsystem: glycogen biosynthesis I (from ADP-D-Glucose)